One subsystem of filtered-Reactions.tbl (DriesClose/Validation-PaRMMoSaHN), a genome-scale metabolic model of an organism or community that the file does not name: 4 reactions and 1 gene.

1. 1,2-Ethanediol:NAD+ oxidoreductase, EC 1.1.1.77
   NAD + 1,2-Ethanediol <-> H+ + NADH + Glycolaldehyde  (cytosol)
   Genes: KDHFCO_12640

2. Propane-1,2-diol:NAD+ oxidoreductase, EC 1.1.1.77
   NAD + 1,2-Propanediol <-> H+ + NADH + L-Lactaldehyde  (cytosol)
   Genes: KDHFCO_12640

3. (S)-Propane-1,2-diol:NAD+ oxidoreductase, EC 1.1.1.77
   NAD + (2S)-propane-1,2-diol <-> H+ + NADH + L-Lactaldehyde  (cytosol)
   Genes: KDHFCO_12640

4. (R)-Propane-1,2-diol:NAD+ oxidoreductase, EC 1.1.1.77
   NAD + (R)-1,2-Propanediol <-> H+ + NADH + D-Lactaldehyde  (cytosol)
   Genes: KDHFCO_12640

Subsystem: L-lactaldehyde degradation (anaerobic)